modelPP_Hemoglobin (edkerk/pcSecYeastSpecies): Exchange and demand reactions (part 3 of 4)
Organism: Komagataella phaffii GS115
4392 reactions.

Boundary reactions, cytoplasm, leaves the system: PFK26_no_3_fwd_complex; PFK26_no_4_fwd_complex; PGCD_no_1_fwd_complex; PGI_no_1_fwd_complex; PGI_no_1_rvs_complex; PGK_no_1_fwd_complex; PGK_no_1_rvs_complex; PGL_no_1_fwd_complex; PGL_no_2_fwd_complex; PGM_no_1_fwd_complex; PGM_no_1_rvs_complex; PGM_no_2_fwd_complex; PGM_no_2_rvs_complex; PGM_no_3_fwd_complex; PGM_no_3_rvs_complex; PGM_no_4_fwd_complex; PGM_no_4_rvs_complex; PGMT_no_1_fwd_complex; PGMT_no_1_rvs_complex; PGMT_no_2_fwd_complex; PGMT_no_2_rvs_complex; PHCDm_no_1_fwd_complex; PHETA1_no_1_fwd_complex; PHETA1_no_1_rvs_complex; PHETA1_no_2_fwd_complex; PHETA1_no_2_rvs_complex; PHETRS_no_1_fwd_complex; PHETRSm_no_1_fwd_complex; PI45BPP_PP_no_1_fwd_complex; PI45BP5P_no_1_fwd_complex; PI45BP5P_no_2_fwd_complex; PI45BP5P_no_3_fwd_complex; PIN3K_PP_no_1_fwd_complex; PIN3K_PP_no_2_fwd_complex; PINOS_PP_no_1_fwd_complex; PIt2r_no_1_fwd_complex; PIt2r_no_1_rvs_complex; PIt2r_no_2_fwd_complex; PIt2r_no_2_rvs_complex; PIt2r_no_3_fwd_complex; PIt2r_no_3_rvs_complex; PMANM_no_1_fwd_complex; PMANM_no_1_rvs_complex; PMDPHT_no_1_fwd_complex; PMEVK_no_1_fwd_complex; PMPK_no_1_fwd_complex; PMPK_no_2_fwd_complex; PNTK_no_1_fwd_complex; PPA_no_1_fwd_complex; PPA_no_2_fwd_complex; PPA_no_3_fwd_complex; PPAm_no_1_fwd_complex; PPBNGS_no_1_fwd_complex; PPCDC_no_1_fwd_complex; PPCDC_no_2_fwd_complex; PPCK_no_1_fwd_complex; PPM_no_1_fwd_complex; PPM_no_1_rvs_complex; PPND2_no_1_fwd_complex; PPNDH_no_1_fwd_complex; PPPGOm_no_1_fwd_complex; PRAGSr_no_1_fwd_complex; PRAGSr_no_1_rvs_complex; PRAIi_no_1_fwd_complex; PRAIS_no_1_fwd_complex; PRAIS_no_2_fwd_complex; PRAMPC_no_1_fwd_complex; PRASCS_no_1_fwd_complex; PRASCS_no_1_rvs_complex; PRATPP_no_1_fwd_complex; PRFGS_no_1_fwd_complex; PRMICIi_no_1_fwd_complex; PRO1xm_no_1_fwd_complex; PROTRS_no_1_fwd_complex; PROTRS_no_2_fwd_complex; PRPPS_no_1_fwd_complex; PRPPS_no_1_rvs_complex; PRPPS_no_2_fwd_complex; PRPPS_no_2_rvs_complex; PRPPS_no_3_fwd_complex; PRPPS_no_3_rvs_complex; PRPPS_no_4_fwd_complex; PRPPS_no_4_rvs_complex; PSCVTi_no_1_fwd_complex; PSERT_no_1_fwd_complex; PSP_L_no_1_fwd_complex; PSPHS_no_1_fwd_complex; PTPATi_no_1_fwd_complex; PUNP1_no_1_fwd_complex; PUNP1_no_1_rvs_complex; PUNP2_no_1_fwd_complex; PUNP2_no_1_rvs_complex; PUNP3_no_1_fwd_complex; PUNP3_no_1_rvs_complex; PUNP4_no_1_fwd_complex; PUNP4_no_1_rvs_complex; PUNP5_no_1_fwd_complex; PUNP5_no_1_rvs_complex; PUNP6_no_1_fwd_complex; PUNP6_no_1_rvs_complex; PYK_no_1_fwd_complex; PYRDC_no_1_fwd_complex; PYRDC_no_2_fwd_complex; RBFK_no_1_fwd_complex; RBFSa_no_1_fwd_complex; RBFSa_no_2_fwd_complex; RBFSb_no_1_fwd_complex; RBK_no_1_fwd_complex; RNDR1_no_1_fwd_complex; RNDR1_no_2_fwd_complex; RNDR1_no_3_fwd_complex; RNDR2_no_1_fwd_complex; RNDR2_no_2_fwd_complex; RNDR2_no_3_fwd_complex; RNDR3_no_1_fwd_complex; RNDR3_no_2_fwd_complex; RNDR4_no_1_fwd_complex; RNDR4_no_2_fwd_complex; RPE_no_1_fwd_complex; RPE_no_1_rvs_complex; RPE_no_2_fwd_complex; RPE_no_2_rvs_complex; RPI_no_1_fwd_complex; RPI_no_1_rvs_complex; RPI_no_2_fwd_complex; RPI_no_2_rvs_complex; SACCD1_no_1_fwd_complex; SACCD1_no_1_rvs_complex; SACCD2_no_1_fwd_complex; SACCD2_no_1_rvs_complex; SADT_no_1_fwd_complex; SAM24MT_no_1_fwd_complex; SBPP1er_no_1_fwd_complex; SERD_L_no_1_fwd_complex; SERD_L_no_2_fwd_complex; SERPT_no_1_fwd_complex; SERTRS_no_1_fwd_complex; SERTRS_no_2_fwd_complex; SFGTH_no_1_fwd_complex; SFGTH_no_1_rvs_complex; SHCHF_no_1_fwd_complex; SHK3D_no_1_fwd_complex; SHKK_no_1_fwd_complex; SLCBK1_no_1_fwd_complex; SLCBK2_no_1_fwd_complex; SO4ti_no_1_fwd_complex; SO4ti_no_2_fwd_complex; SPMS_no_1_fwd_complex; SPMS_no_2_fwd_complex; SPRMS_no_1_fwd_complex.

Boundary reactions, cytoplasm, leaves the system: SPRMS_no_2_fwd_complex; SQLErx_no_1_fwd_complex; SQLErx_no_2_fwd_complex; SQLErx_no_3_fwd_complex; SQLErx_no_4_fwd_complex; SQLEr_no_1_fwd_complex; SQLEr_no_2_fwd_complex; SQLS_no_1_fwd_complex; SSALy_no_1_fwd_complex; SUCCtm_no_1_fwd_complex; SUCD1m_no_1_fwd_complex; SUCD1m_no_1_rvs_complex; SUCD3_u6m_no_1_fwd_complex; SUCFUMtm_no_1_fwd_complex; SUCFUMtm_no_2_fwd_complex; SUCFUMtm_no_3_fwd_complex; SUCOASm_no_1_fwd_complex; SUCOASm_no_1_rvs_complex; SULR_no_1_fwd_complex; SULR_no_1_rvs_complex; SULR_no_2_fwd_complex; SULR_no_2_rvs_complex; TALA_no_1_fwd_complex; TALA_no_1_rvs_complex; TALA_no_2_fwd_complex; TALA_no_2_rvs_complex; TAUDO_no_1_fwd_complex; TAUDO_no_2_fwd_complex; TAUDO_no_3_fwd_complex; THFATm_no_1_fwd_complex; THFATm_no_2_fwd_complex; THFATm_no_3_fwd_complex; THFATm_no_4_fwd_complex; THFGLUS_no_1_fwd_complex; THFGLUS_no_1_rvs_complex; THFGLUS_no_2_fwd_complex; THFGLUS_no_2_rvs_complex; THRAi_no_1_fwd_complex; THRD_L_no_1_fwd_complex; THRD_L_no_2_fwd_complex; THRS_no_1_fwd_complex; THRTRS_no_1_fwd_complex; THRTRSm_no_1_fwd_complex; TKT1_no_1_fwd_complex; TKT1_no_1_rvs_complex; TKT1_no_2_fwd_complex; TKT1_no_2_rvs_complex; TKT1_no_3_fwd_complex; TKT1_no_3_rvs_complex; TKT2_no_1_fwd_complex; TKT2_no_1_rvs_complex; TKT2_no_2_fwd_complex; TKT2_no_2_rvs_complex; TKT2_no_3_fwd_complex; TKT2_no_3_rvs_complex; TMDPK_no_1_fwd_complex; TMDS_no_1_fwd_complex; TMPPP_no_1_fwd_complex; TMPPP_no_2_fwd_complex; TPI_no_1_fwd_complex; TPI_no_1_rvs_complex; TRDR_no_1_fwd_complex; TRDR_no_2_fwd_complex; TRE6PP_no_1_fwd_complex; TRE6PS_no_1_fwd_complex; TREH_no_1_fwd_complex; TRIGS_PP_no_1_fwd_complex; TRIGS_PP_no_2_fwd_complex; TRIGS_PP_no_3_fwd_complex; TRPO2_no_1_fwd_complex; TRPS1_no_1_fwd_complex; TRPS1_no_2_fwd_complex; TRPTRS_no_1_fwd_complex; TRPTRSm_no_1_fwd_complex; TYRTAi_no_1_fwd_complex; TYRTAi_no_2_fwd_complex; TYRTAi_no_3_fwd_complex; TYRTRS_no_1_fwd_complex; TYRTRSm_no_1_fwd_complex; UDPACGLP_no_1_fwd_complex; UDPACGLP_no_1_rvs_complex; UGLYCHr_no_1_fwd_complex; UGLYCHr_no_1_rvs_complex; UMPK_no_1_fwd_complex; UMPK_no_1_rvs_complex; UNK3_no_1_fwd_complex; UNK3_no_2_fwd_complex; UPP3MT_no_1_fwd_complex; UPP3S_no_1_fwd_complex; UPPDC1_no_1_fwd_complex; UPPRT_no_1_fwd_complex; UREASE_no_1_fwd_complex; UREASE_no_1_rvs_complex; URIDK2r_no_1_fwd_complex; URIDK2r_no_1_rvs_complex; URIDK2r_no_2_fwd_complex; URIDK2r_no_2_rvs_complex; URIK1_no_1_fwd_complex; URIK2_no_1_fwd_complex; VALTA_no_1_fwd_complex; VALTA_no_1_rvs_complex; VALTRS_no_1_fwd_complex; VALTRSm_no_1_fwd_complex; XYLK_no_1_fwd_complex; CCP2m_no_1_fwd_complex; CCP2m_no_2_fwd_complex; CCP2m_no_3_fwd_complex; CYOOm_no_1_fwd_complex; L_LACD2cm_no_1_fwd_complex; L_LACD2cm_no_2_fwd_complex; D_LACDcm_no_1_fwd_complex; D_LACDcm_no_2_fwd_complex; D_LACDcm_no_3_fwd_complex; D_LACDcm_no_4_fwd_complex; D_LACDcm_no_5_fwd_complex; AGTi_no_1_fwd_complex; MCITL2m_no_1_fwd_complex; AOD_no_1_fwd_complex; AOD_no_2_fwd_complex; UTPH1_no_1_fwd_complex; UTPH1_no_2_fwd_complex; ACCOACrm_no_1_fwd_complex; ACCOACrm_no_1_rvs_complex; ALCD2irm_no_1_fwd_complex; GAT1_PP_no_1_fwd_complex; GAT1_PP_no_2_fwd_complex; ALDD22x_no_1_fwd_complex; MCITSm_no_1_fwd_complex; PLD_PP_no_1_fwd_complex; LPCAT_PP_no_1_fwd_complex; PMETM_PP_no_1_fwd_complex; PMETM_PP_no_2_fwd_complex; TAGL_PP_no_1_fwd_complex; TAGL_PP_no_2_fwd_complex; TAGL_PP_no_3_fwd_complex; TAGL_PP_no_4_fwd_complex; TAGL_PP_no_5_fwd_complex; TAGL_PP_no_6_fwd_complex; PPYRDC_no_1_fwd_complex; PPYRDC_no_2_fwd_complex; PPYRDC_no_3_fwd_complex; DAS_no_1_fwd_complex; DAS_no_2_fwd_complex; EPISTAT_PP_no_1_fwd_complex; ERGSTAT_PP_no_1_fwd_complex; FECOSTAT_PP_no_1_fwd_complex; LANOSTAT_PP_no_1_fwd_complex; ZYMSTAT_PP_no_1_fwd_complex; ZYMSTESTH_PP_no_1_fwd_complex; ZYMSTESTH_PP_no_2_fwd_complex.

Boundary reactions, cytoplasm, leaves the system: DASYN_PP_no_1_fwd_complex; DASYN_PP_no_1_rvs_complex; PSERS_PP_no_1_fwd_complex; PSERDg_PP_no_1_fwd_complex; PSERDm_PP_no_1_fwd_complex; ERGSTGLCT_no_1_fwd_complex; EPISTESTH_PP_no_1_fwd_complex; EPISTESTH_PP_no_2_fwd_complex; ERGSTESTH_PP_no_1_fwd_complex; ERGSTESTH_PP_no_2_fwd_complex; FECOSTESTH_PP_no_1_fwd_complex; FECOSTESTH_PP_no_2_fwd_complex; LANOSTESTH_PP_no_1_fwd_complex; LANOSTESTH_PP_no_2_fwd_complex; 2HMHMBQMTm_no_1_fwd_complex; LALDO3_no_1_fwd_complex; LALDO3_no_2_fwd_complex; ADHAPR_PP_no_1_fwd_complex; CYSTGS_no_1_fwd_complex; PIN4K_PP_no_1_fwd_complex; PIN4K_PP_no_2_fwd_complex; MFAPS_PP_no_1_fwd_complex; MFAPS_PP_no_2_fwd_complex; PI4P5K_PP_no_1_fwd_complex; 3MOPDC_no_1_fwd_complex; SHCHD_no_1_fwd_complex; 3DH5HPBMTm_no_1_fwd_complex; 2HPMBQMTm_no_1_fwd_complex; 2HPMBQMTm_no_2_fwd_complex; 2HPMBQMTm_no_3_fwd_complex; 2HPMMBQMOm_no_1_fwd_complex; 2HPMMBQMOm_no_2_fwd_complex; HBZOPT6m_no_1_fwd_complex; 3OPHB5Hm_no_1_fwd_complex; POLYAO3_no_1_fwd_complex; ACtr_no_1_fwd_complex; ACtr_no_1_rvs_complex; PYRt_no_1_fwd_complex; ASPGLU2m_no_1_fwd_complex; ASPGLU2m_no_2_fwd_complex; GTPt2m_no_1_fwd_complex; ALAtmi_no_1_fwd_complex; COAtim_no_1_fwd_complex; UTPtm_no_1_fwd_complex; ILEtmi_no_1_fwd_complex; HISt6_no_1_fwd_complex; HISt6_no_2_fwd_complex; HISt6_no_3_fwd_complex; ILEt7_no_1_fwd_complex; ILEt7_no_2_fwd_complex; ILEt7_no_3_fwd_complex; LCYSTintv_no_1_fwd_complex; LCYSTintv_no_2_fwd_complex; LEUt7_no_1_fwd_complex; LEUt7_no_2_fwd_complex; LYSt6_no_1_fwd_complex; LYSt6_no_2_fwd_complex; LYSt6_no_3_fwd_complex; TYRt6_no_1_fwd_complex; TYRt6_no_2_fwd_complex; TYRt6_no_3_fwd_complex; TYRt7_no_1_fwd_complex; TYRt7_no_2_fwd_complex; ARGt6_no_1_fwd_complex; ASNt7_no_1_fwd_complex; ASNt7_no_2_fwd_complex; ASNt7_no_3_fwd_complex; ASPt7_no_1_fwd_complex; GLNt7_no_1_fwd_complex; GLNt7_no_2_fwd_complex; GLNt7_no_3_fwd_complex; GLNt7_no_4_fwd_complex; GTHRDabcv_no_1_fwd_complex; PIt5m_no_1_fwd_complex; PIt5m_no_1_rvs_complex; NADPH2_u6cm_no_1_fwd_complex; DABTDHR_no_1_fwd_complex; FAS1_4_no_1_fwd_complex; FAS1_6_no_1_fwd_complex; FAS1_8_no_1_fwd_complex; FAS1_10_no_1_fwd_complex; FAS1_12_no_1_fwd_complex; FAS1_14_no_1_fwd_complex; FAS1_16_no_1_fwd_complex; FAS1_18_no_1_fwd_complex; FAS2_4_no_1_fwd_complex; FAS2_6_no_1_fwd_complex; FAS2_8_no_1_fwd_complex; FAS2_10_no_1_fwd_complex; FAS2_12_no_1_fwd_complex; FAS2_14_no_1_fwd_complex; FAS2_16_no_1_fwd_complex; FAS2_18_no_1_fwd_complex; FAS3_4_no_1_fwd_complex; FAS3_6_no_1_fwd_complex; FAS3_8_no_1_fwd_complex; FAS3_10_no_1_fwd_complex; FAS3_12_no_1_fwd_complex; FAS3_14_no_1_fwd_complex; FAS3_16_no_1_fwd_complex; FAS3_18_no_1_fwd_complex; FAS4_4_no_1_fwd_complex; FAS4_6_no_1_fwd_complex; FAS4_8_no_1_fwd_complex; FAS4_10_no_1_fwd_complex; FAS4_12_no_1_fwd_complex; FAS4_14_no_1_fwd_complex; FAS4_16_no_1_fwd_complex; FAS4_18_no_1_fwd_complex; FAS5_12_no_1_fwd_complex; FAS5_14_no_1_fwd_complex; FAS5_16_no_1_fwd_complex; FAS5_18_no_1_fwd_complex; FAE1_14_no_1_fwd_complex; FAE1_16_no_1_fwd_complex; FAE1_18_no_1_fwd_complex; FAE1_20_no_1_fwd_complex; FAE1_22_no_1_fwd_complex; FAE1_22_no_2_fwd_complex; FAE1_22_no_3_fwd_complex; FAE1_24_no_1_fwd_complex; FAE1_24_no_2_fwd_complex; FAE1_24_no_3_fwd_complex; FAE1_26_no_1_fwd_complex; FAE2_14_no_1_fwd_complex; FAE2_16_no_1_fwd_complex; FAE2_18_no_1_fwd_complex; FAE2_20_no_1_fwd_complex; FAE2_22_no_1_fwd_complex; FAE2_24_no_1_fwd_complex; FAE2_26_no_1_fwd_complex; FAE3_14_no_1_fwd_complex; FAE3_16_no_1_fwd_complex; FAE3_18_no_1_fwd_complex; FAE3_20_no_1_fwd_complex; FAE3_22_no_1_fwd_complex; FAE3_24_no_1_fwd_complex; FAE3_26_no_1_fwd_complex; FAE4_14_no_1_fwd_complex; FAE4_16_no_1_fwd_complex; FAE4_18_no_1_fwd_complex; FAE4_20_no_1_fwd_complex; FAE4_22_no_1_fwd_complex; FAE4_24_no_1_fwd_complex; FAE4_26_no_1_fwd_complex; FA200COAabcp_no_1_fwd_complex; FA200COAabcp_no_2_fwd_complex; FA220COAabcp_no_1_fwd_complex; FA220COAabcp_no_2_fwd_complex; RMNDH_no_1_fwd_complex.

Boundary reactions, cytoplasm, leaves the system: RMNDH_no_1_rvs_complex; RHAMLAC_no_1_fwd_complex; RHAMLAC_no_1_rvs_complex; RHAMDH_no_1_fwd_complex; KDRALD_no_1_fwd_complex; DHAKx_no_1_fwd_complex; FBAx_no_1_fwd_complex; FBAx_no_1_rvs_complex; FBAx_no_2_fwd_complex; FBAx_no_2_rvs_complex; FBPx_no_1_fwd_complex; TKT2x_no_1_fwd_complex; TKT2x_no_1_rvs_complex; TKT2x_no_2_fwd_complex; TKT2x_no_2_rvs_complex; FBA3x_no_1_fwd_complex; FBA3x_no_1_rvs_complex; FBA3x_no_2_fwd_complex; FBA3x_no_2_rvs_complex; FBA3x_no_3_fwd_complex; FBA3x_no_3_rvs_complex; SHBPH_no_1_fwd_complex; TKT1x_no_1_fwd_complex; TKT1x_no_1_rvs_complex; TKT1x_no_2_fwd_complex; TKT1x_no_2_rvs_complex; TKT1x_no_3_fwd_complex; TKT1x_no_3_rvs_complex; RPIx_no_1_fwd_complex; RPIx_no_1_rvs_complex; RPIx_no_2_fwd_complex; RPIx_no_2_rvs_complex; PAS_chr2-1_0850_sp; sec_RAC_complex; sec_Sgt2_Get4_Get5_complex; sec_Get3_complex; sec_Dsk2p_Rad23p_Png1p_Uba1p_complex; sec_Dsk2p_Rad23p_Uba1p_complex; sec_Apl6p_Aps3p_Apm3p_Apl5p_Vam3p_Clc1p_Chc1p_Arf1p_Swa2p_Vps1p_complex; sec_Gga1p_Gga2p_Arf1p_Apl4p_Apl2p_Apm1p_Aps1p_Chc1p_Clc1p_Pep12p_Vps45p_Vps5p_Swa2p_complex; sec_Vps4p_Vps27p_Apl6p_Aps3p_Apm3p_Apl5p_Vam3p_complex; sec_Arf1p_Sec3p_Sec5p_Sec6p_Sec8p_Sec10p_Sec15p_Exo70p_Exo84p_Sec4p_Chc1p_Clc1p_complex; sec_Arf1p_Pep12p_Swa2p_Chc1p_Clc1p_Apl4p_Apl2p_Apm1p_Aps1p_complex; sec_Vps1p_Chc1p_Clc1p_complex; Mach_Ribosome_complex; Mach_Ribosome_Assembly_Factors_complex; Mach_proteasome_complex; dummyER_folding; dummyER_sp; dummy.

Boundary reactions, cytoplasm, closed by default: AT250_GQ_6803479_misfolding; AT250_GQ_6803809_misfolding; AT250_GQ_6804502_misfolding; AT250_GQ_6805214_misfolding; PAS_FragB_0008_misfolding; PAS_FragB_0061_misfolding; PAS_FragB_0064_misfolding; PAS_FragD_0026_misfolding; PAS_c034_0014_misfolding; PAS_c121_0009_misfolding; PAS_c131_0017_misfolding; PAS_c131_0021_misfolding; PAS_chr1-1_0005_misfolding; PAS_chr1-1_0006_misfolding; PAS_chr1-1_0008_misfolding; PAS_chr1-1_0054_misfolding; PAS_chr1-1_0062_misfolding; PAS_chr1-1_0067_misfolding; PAS_chr1-1_0072_misfolding; PAS_chr1-1_0079_misfolding; PAS_chr1-1_0107_misfolding; PAS_chr1-1_0111_misfolding; PAS_chr1-1_0114_misfolding; PAS_chr1-1_0132_misfolding; PAS_chr1-1_0163_misfolding; PAS_chr1-1_0164_misfolding; PAS_chr1-1_0184_misfolding; PAS_chr1-1_0195_misfolding; PAS_chr1-1_0262_misfolding; PAS_chr1-1_0275_misfolding; PAS_chr1-1_0277_misfolding; PAS_chr1-1_0280_misfolding; PAS_chr1-1_0282_misfolding; PAS_chr1-1_0299_misfolding; PAS_chr1-1_0309_misfolding; PAS_chr1-1_0313_misfolding; PAS_chr1-1_0323_misfolding; PAS_chr1-1_0324_misfolding; PAS_chr1-1_0357_misfolding; PAS_chr1-1_0360_misfolding; PAS_chr1-1_0373_misfolding; PAS_chr1-1_0389_misfolding; PAS_chr1-1_0390_misfolding; PAS_chr1-1_0394_misfolding; PAS_chr1-1_0397_misfolding; PAS_chr1-1_0402_misfolding; PAS_chr1-1_0424_misfolding; PAS_chr1-1_0427_misfolding; PAS_chr1-1_0430_misfolding; PAS_chr1-1_0436_misfolding; PAS_chr1-1_0448_misfolding; PAS_chr1-1_0457_misfolding; PAS_chr1-1_0490_misfolding; PAS_chr1-3_0016_misfolding; PAS_chr1-3_0023_misfolding; PAS_chr1-3_0028_misfolding; PAS_chr1-3_0029_misfolding; PAS_chr1-3_0033_misfolding; PAS_chr1-3_0054_misfolding; PAS_chr1-3_0078_misfolding; PAS_chr1-3_0100_misfolding; PAS_chr1-3_0122_misfolding; PAS_chr1-3_0130_misfolding; PAS_chr1-3_0187_misfolding; PAS_chr1-3_0191_misfolding; PAS_chr1-3_0195_misfolding; PAS_chr1-3_0211_misfolding; PAS_chr1-3_0239_misfolding; PAS_chr1-3_0240_misfolding; PAS_chr1-4_0003_misfolding; PAS_chr1-4_0009_misfolding; PAS_chr1-4_0015_misfolding; PAS_chr1-4_0042_misfolding; PAS_chr1-4_0047_misfolding; PAS_chr1-4_0049_misfolding; PAS_chr1-4_0074_misfolding; PAS_chr1-4_0075_misfolding; PAS_chr1-4_0082_misfolding; PAS_chr1-4_0083_misfolding; PAS_chr1-4_0095_misfolding; PAS_chr1-4_0110_misfolding; PAS_chr1-4_0139_misfolding; PAS_chr1-4_0141_misfolding; PAS_chr1-4_0144_misfolding; PAS_chr1-4_0150_misfolding; PAS_chr1-4_0153_misfolding; PAS_chr1-4_0160_misfolding; PAS_chr1-4_0181_misfolding; PAS_chr1-4_0188_misfolding; PAS_chr1-4_0198_misfolding; PAS_chr1-4_0218_misfolding; PAS_chr1-4_0222_misfolding; PAS_chr1-4_0234_misfolding; PAS_chr1-4_0249_misfolding; PAS_chr1-4_0253_misfolding; PAS_chr1-4_0264_misfolding; PAS_chr1-4_0292_misfolding; PAS_chr1-4_0293_misfolding; PAS_chr1-4_0295_misfolding; PAS_chr1-4_0303_misfolding; PAS_chr1-4_0314_misfolding; PAS_chr1-4_0329_misfolding; PAS_chr1-4_0338_misfolding; PAS_chr1-4_0380_misfolding; PAS_chr1-4_0390_misfolding; PAS_chr1-4_0392_misfolding; PAS_chr1-4_0393_misfolding; PAS_chr1-4_0429_misfolding; PAS_chr1-4_0447_misfolding; PAS_chr1-4_0450_misfolding; PAS_chr1-4_0463_misfolding; PAS_chr1-4_0489_misfolding; PAS_chr1-4_0496_misfolding; PAS_chr1-4_0519_misfolding; PAS_chr1-4_0524_misfolding; PAS_chr1-4_0534_misfolding; PAS_chr1-4_0545_misfolding; PAS_chr1-4_0551_misfolding; PAS_chr1-4_0561_misfolding; PAS_chr1-4_0566_misfolding; PAS_chr1-4_0579_misfolding; PAS_chr1-4_0598_misfolding; PAS_chr1-4_0604_misfolding; PAS_chr1-4_0608_misfolding; PAS_chr1-4_0644_misfolding; PAS_chr1-4_0659_misfolding; PAS_chr1-4_0669_misfolding; PAS_chr1-4_0697_misfolding; PAS_chr2-1_0011_misfolding; PAS_chr2-1_0014_misfolding; PAS_chr2-1_0016_misfolding; PAS_chr2-1_0037_misfolding; PAS_chr2-1_0047_misfolding; PAS_chr2-1_0060_misfolding; PAS_chr2-1_0067_misfolding; PAS_chr2-1_0093_misfolding; PAS_chr2-1_0101_misfolding; PAS_chr2-1_0107_misfolding; PAS_chr2-1_0110_misfolding; PAS_chr2-1_0115_misfolding; PAS_chr2-1_0121_misfolding; PAS_chr2-1_0158_misfolding; PAS_chr2-1_0160_misfolding; PAS_chr2-1_0173_misfolding; PAS_chr2-1_0178_misfolding; PAS_chr2-1_0191_misfolding; PAS_chr2-1_0198_misfolding; PAS_chr2-1_0202_misfolding; PAS_chr2-1_0209_misfolding; PAS_chr2-1_0221_misfolding.

Boundary reactions, cytoplasm, closed by default: PAS_chr2-1_0223_misfolding; PAS_chr2-1_0224_misfolding; PAS_chr2-1_0246_misfolding; PAS_chr2-1_0269_misfolding; PAS_chr2-1_0273_misfolding; PAS_chr2-1_0292_misfolding; PAS_chr2-1_0308_misfolding; PAS_chr2-1_0311_misfolding; PAS_chr2-1_0313_misfolding; PAS_chr2-1_0343_misfolding; PAS_chr2-1_0346_misfolding; PAS_chr2-1_0358_misfolding; PAS_chr2-1_0360_misfolding; PAS_chr2-1_0368_misfolding; PAS_chr2-1_0391_misfolding; PAS_chr2-1_0402_misfolding; PAS_chr2-1_0415_misfolding; PAS_chr2-1_0422_misfolding; PAS_chr2-1_0424_misfolding; PAS_chr2-1_0437_misfolding; PAS_chr2-1_0453_misfolding; PAS_chr2-1_0472_misfolding; PAS_chr2-1_0473_misfolding; PAS_chr2-1_0478_misfolding; PAS_chr2-1_0487_misfolding; PAS_chr2-1_0533_misfolding; PAS_chr2-1_0543_misfolding; PAS_chr2-1_0547_misfolding; PAS_chr2-1_0557_misfolding; PAS_chr2-1_0573_misfolding; PAS_chr2-1_0577_misfolding; PAS_chr2-1_0593_misfolding; PAS_chr2-1_0612_misfolding; PAS_chr2-1_0615_misfolding; PAS_chr2-1_0626_misfolding; PAS_chr2-1_0628_misfolding; PAS_chr2-1_0637_misfolding; PAS_chr2-1_0652_misfolding; PAS_chr2-1_0657_misfolding; PAS_chr2-1_0660_misfolding; PAS_chr2-1_0667_misfolding; PAS_chr2-1_0679_misfolding; PAS_chr2-1_0681_misfolding; PAS_chr2-1_0684_misfolding; PAS_chr2-1_0710_misfolding; PAS_chr2-1_0736_misfolding; PAS_chr2-1_0749_misfolding; PAS_chr2-1_0752_misfolding; PAS_chr2-1_0767_misfolding; PAS_chr2-1_0769_misfolding; PAS_chr2-1_0770_misfolding; PAS_chr2-1_0771_misfolding; PAS_chr2-1_0775_misfolding; PAS_chr2-1_0777_misfolding; PAS_chr2-1_0785_misfolding; PAS_chr2-1_0870_misfolding; PAS_chr2-1_0871_misfolding; PAS_chr2-1_0885_misfolding; PAS_chr2-2_0024_misfolding; PAS_chr2-2_0034_misfolding; PAS_chr2-2_0053_misfolding; PAS_chr2-2_0059_misfolding; PAS_chr2-2_0060_misfolding; PAS_chr2-2_0070_misfolding; PAS_chr2-2_0075_misfolding; PAS_chr2-2_0112_misfolding; PAS_chr2-2_0113_misfolding; PAS_chr2-2_0137_misfolding; PAS_chr2-2_0142_misfolding; PAS_chr2-2_0145_misfolding; PAS_chr2-2_0159_misfolding; PAS_chr2-2_0162_misfolding; PAS_chr2-2_0174_misfolding; PAS_chr2-2_0177_misfolding; PAS_chr2-2_0182_misfolding; PAS_chr2-2_0204_misfolding; PAS_chr2-2_0219_misfolding; PAS_chr2-2_0227_misfolding; PAS_chr2-2_0238_misfolding; PAS_chr2-2_0267_misfolding; PAS_chr2-2_0288_misfolding; PAS_chr2-2_0302_misfolding; PAS_chr2-2_0309_misfolding; PAS_chr2-2_0311_misfolding; PAS_chr2-2_0314_misfolding; PAS_chr2-2_0317_misfolding; PAS_chr2-2_0318_misfolding; PAS_chr2-2_0322_misfolding; PAS_chr2-2_0329_misfolding; PAS_chr2-2_0337_misfolding; PAS_chr2-2_0359_misfolding; PAS_chr2-2_0382_misfolding; PAS_chr2-2_0402_misfolding; PAS_chr2-2_0408_misfolding; PAS_chr2-2_0423_misfolding; PAS_chr2-2_0437_misfolding; PAS_chr2-2_0446_misfolding; PAS_chr2-2_0480_misfolding; PAS_chr3_0006_misfolding; PAS_chr3_0014_misfolding; PAS_chr3_0039_misfolding; PAS_chr3_0052_misfolding; PAS_chr3_0062_misfolding; PAS_chr3_0082_misfolding; PAS_chr3_0085_misfolding; PAS_chr3_0095_misfolding; PAS_chr3_0144_misfolding; PAS_chr3_0156_misfolding; PAS_chr3_0165_misfolding; PAS_chr3_0166_misfolding; PAS_chr3_0167_misfolding; PAS_chr3_0188_misfolding; PAS_chr3_0199_misfolding; PAS_chr3_0216_misfolding; PAS_chr3_0230_misfolding; PAS_chr3_0253_misfolding; PAS_chr3_0257_misfolding; PAS_chr3_0262_misfolding; PAS_chr3_0277_misfolding; PAS_chr3_0281_misfolding; PAS_chr3_0283_misfolding; PAS_chr3_0285_misfolding; PAS_chr3_0294_misfolding; PAS_chr3_0330_misfolding; PAS_chr3_0342_misfolding; PAS_chr3_0349_misfolding; PAS_chr3_0354_misfolding; PAS_chr3_0361_misfolding; PAS_chr3_0366_misfolding; PAS_chr3_0376_misfolding; PAS_chr3_0377_misfolding; PAS_chr3_0381_misfolding; PAS_chr3_0388_misfolding; PAS_chr3_0399_misfolding; PAS_chr3_0403_misfolding; PAS_chr3_0406_misfolding; PAS_chr3_0410_misfolding; PAS_chr3_0417_misfolding; PAS_chr3_0446_misfolding; PAS_chr3_0447_misfolding; PAS_chr3_0448_misfolding; PAS_chr3_0449_misfolding; PAS_chr3_0456_misfolding; PAS_chr3_0471_misfolding; PAS_chr3_0506_misfolding; PAS_chr3_0510_misfolding; PAS_chr3_0512_misfolding; PAS_chr3_0528_misfolding; PAS_chr3_0566_misfolding; PAS_chr3_0569_misfolding.

Boundary reactions, cytoplasm, closed by default: PAS_chr3_0591_misfolding; PAS_chr3_0604_misfolding; PAS_chr3_0606_misfolding; PAS_chr3_0630_misfolding; PAS_chr3_0634_misfolding; PAS_chr3_0646_misfolding; PAS_chr3_0648_misfolding; PAS_chr3_0667_misfolding; PAS_chr3_0675_misfolding; PAS_chr3_0676_misfolding; PAS_chr3_0693_misfolding; PAS_chr3_0704_misfolding; PAS_chr3_0726_misfolding; PAS_chr3_0731_misfolding; PAS_chr3_0743_misfolding; PAS_chr3_0744_misfolding; PAS_chr3_0754_misfolding; PAS_chr3_0761_misfolding; PAS_chr3_0770_misfolding; PAS_chr3_0781_misfolding; PAS_chr3_0783_misfolding; PAS_chr3_0788_misfolding; PAS_chr3_0826_misfolding; PAS_chr3_0832_misfolding; PAS_chr3_0834_misfolding; PAS_chr3_0841_misfolding; PAS_chr3_0842_misfolding; PAS_chr3_0843_misfolding; PAS_chr3_0867_misfolding; PAS_chr3_0870_misfolding; PAS_chr3_0876_misfolding; PAS_chr3_0881_misfolding; PAS_chr3_0887_misfolding; PAS_chr3_0890_misfolding; PAS_chr3_0899_misfolding; PAS_chr3_0915_misfolding; PAS_chr3_0918_misfolding; PAS_chr3_0932_misfolding; PAS_chr3_0936_misfolding; PAS_chr3_0943_misfolding; PAS_chr3_0949_misfolding; PAS_chr3_0951_misfolding; PAS_chr3_0954_misfolding; PAS_chr3_0962_misfolding; PAS_chr3_0965_misfolding; PAS_chr3_0987_misfolding; PAS_chr3_0996_misfolding; PAS_chr3_1002_misfolding; PAS_chr3_1006_misfolding; PAS_chr3_1007_misfolding; PAS_chr3_1024_misfolding; PAS_chr3_1025_misfolding; PAS_chr3_1028_misfolding; PAS_chr3_1031_misfolding; PAS_chr3_1037_misfolding; PAS_chr3_1084_misfolding; PAS_chr3_1091_misfolding; PAS_chr3_1115_misfolding; PAS_chr3_1126_misfolding; PAS_chr3_1138_misfolding; PAS_chr3_1192_misfolding; PAS_chr3_1194_misfolding; PAS_chr3_1197_misfolding; PAS_chr3_1255_misfolding; PAS_chr4_0023_misfolding; PAS_chr4_0043_misfolding; PAS_chr4_0050_misfolding; PAS_chr4_0060_misfolding; PAS_chr4_0065_misfolding; PAS_chr4_0081_misfolding; PAS_chr4_0112_misfolding; PAS_chr4_0137_misfolding; PAS_chr4_0147_misfolding; PAS_chr4_0150_misfolding; PAS_chr4_0167_misfolding; PAS_chr4_0173_misfolding; PAS_chr4_0191_misfolding; PAS_chr4_0196_misfolding; PAS_chr4_0197_misfolding; PAS_chr4_0212_misfolding; PAS_chr4_0226_misfolding; PAS_chr4_0233_misfolding; PAS_chr4_0247_misfolding; PAS_chr4_0255_misfolding; PAS_chr4_0266_misfolding; PAS_chr4_0276_misfolding; PAS_chr4_0280_misfolding; PAS_chr4_0285_misfolding; PAS_chr4_0294_misfolding; PAS_chr4_0300_misfolding; PAS_chr4_0314_misfolding; PAS_chr4_0330_misfolding; PAS_chr4_0335_misfolding; PAS_chr4_0336_misfolding; PAS_chr4_0338_misfolding; PAS_chr4_0339_misfolding; PAS_chr4_0341_misfolding; PAS_chr4_0343_misfolding; PAS_chr4_0344_misfolding; PAS_chr4_0352_misfolding; PAS_chr4_0356_misfolding; PAS_chr4_0369_misfolding; PAS_chr4_0387_misfolding; PAS_chr4_0393_misfolding; PAS_chr4_0401_misfolding; PAS_chr4_0405_misfolding; PAS_chr4_0408_misfolding; PAS_chr4_0415_misfolding; PAS_chr4_0418_misfolding; PAS_chr4_0433_misfolding; PAS_chr4_0437_misfolding; PAS_chr4_0470_misfolding; PAS_chr4_0478_misfolding; PAS_chr4_0522_misfolding; PAS_chr4_0550_misfolding; PAS_chr4_0576_misfolding; PAS_chr4_0578_misfolding; PAS_chr4_0593_misfolding; PAS_chr4_0613_misfolding; PAS_chr4_0624_misfolding; PAS_chr4_0648_misfolding; PAS_chr4_0664_misfolding; PAS_chr4_0665_misfolding; PAS_chr4_0677_misfolding; PAS_chr4_0684_misfolding; PAS_chr4_0700_misfolding; PAS_chr4_0703_misfolding; PAS_chr4_0709_misfolding; PAS_chr4_0730_misfolding; PAS_chr4_0731_misfolding; PAS_chr4_0736_misfolding; PAS_chr4_0783_misfolding; PAS_chr4_0785_misfolding; PAS_chr4_0786_misfolding; PAS_chr4_0790_misfolding; PAS_chr4_0815_misfolding; PAS_chr4_0816_misfolding; PAS_chr4_0818_misfolding; PAS_chr4_0826_misfolding; PAS_chr4_0842_misfolding; PAS_chr4_0847_misfolding; PAS_chr4_0865_misfolding; PAS_chr4_0907_misfolding; PAS_chr4_0912_misfolding; PAS_chr4_0922_misfolding; PAS_chr4_0925_misfolding; PAS_chr4_0940_misfolding; PAS_chr4_0968_misfolding; PAS_chr4_0974_misfolding; PAS_chr4_0988_misfolding.

Boundary reactions, cytoplasm, closed by default: PAS_chr4_0990_misfolding; PAS_chr4_0996_misfolding; PAS_FragB_0049_misfolding; PAS_chr1-1_0036_misfolding; PAS_chr1-1_0048_misfolding; PAS_chr1-1_0150_misfolding; PAS_chr1-1_0180_misfolding; PAS_chr1-1_0181_misfolding; PAS_chr1-1_0294_misfolding; PAS_chr1-1_0367_misfolding; PAS_chr1-3_0053_misfolding; PAS_chr1-3_0057_misfolding; PAS_chr1-3_0140_misfolding; PAS_chr1-4_0010_misfolding; PAS_chr1-4_0034_misfolding; PAS_chr1-4_0113_misfolding; PAS_chr1-4_0134_misfolding; PAS_chr1-4_0158_misfolding; PAS_chr1-4_0210_misfolding; PAS_chr1-4_0231_misfolding; PAS_chr1-4_0317_misfolding; PAS_chr1-4_0334_misfolding; PAS_chr1-4_0432_misfolding; PAS_chr1-4_0452_misfolding; PAS_chr1-4_0546_misfolding; PAS_chr1-4_0550_misfolding; PAS_chr2-1_0076_misfolding; PAS_chr2-1_0282_misfolding; PAS_chr2-1_0297_misfolding; PAS_chr2-1_0448_misfolding; PAS_chr2-1_0537_misfolding; PAS_chr2-1_0788_misfolding; PAS_chr2-1_0892_misfolding; PAS_chr2-2_0066_misfolding; PAS_chr2-2_0415_misfolding; PAS_chr3_0122_misfolding; PAS_chr3_0143_misfolding; PAS_chr3_0280_misfolding; PAS_chr3_0509_misfolding; PAS_chr3_0534_misfolding; PAS_chr3_0614_misfolding; PAS_chr3_0690_misfolding; PAS_chr3_0856_misfolding; PAS_chr3_0924_misfolding; PAS_chr3_0990_misfolding; PAS_chr3_1098_misfolding; PAS_chr4_0078_misfolding; PAS_chr4_0088_misfolding; PAS_chr4_0225_misfolding; PAS_chr4_0297_misfolding; PAS_chr4_0322_misfolding; PAS_chr4_0484_misfolding; PAS_chr4_0552_misfolding; PAS_chr4_0600_misfolding; PAS_chr4_0650_misfolding; PAS_chr4_0695_misfolding; PAS_chr4_0746_misfolding; PAS_chr4_0798_misfolding; PAS_chr4_0852_misfolding; AT250_GQ_6800282_misfolding; AT250_GQ_6803480_misfolding; AT250_GQ_6803631_misfolding; AT250_GQ_6804763_misfolding; AT250_GQ_6805098_misfolding; PAS_FragB_0036_misfolding; PAS_FragD_0013_misfolding; PAS_FragD_0014_misfolding; PAS_c034_0038_misfolding; PAS_c131_0011_misfolding; PAS_chr1-1_0031_misfolding; PAS_chr1-1_0076_misfolding; PAS_chr1-1_0183_misfolding; PAS_chr1-1_0186_misfolding; PAS_chr1-1_0189_misfolding; PAS_chr1-1_0199_misfolding; PAS_chr1-1_0216_misfolding; PAS_chr1-1_0219_misfolding; PAS_chr1-1_0236_misfolding; PAS_chr1-1_0283_misfolding; PAS_chr1-1_0302_misfolding; PAS_chr1-1_0337_misfolding; PAS_chr1-1_0345_misfolding; PAS_chr1-1_0363_misfolding; PAS_chr1-1_0364_misfolding; PAS_chr1-1_0382_misfolding; PAS_chr1-1_0439_misfolding; PAS_chr1-1_0446_misfolding; PAS_chr1-3_0034_misfolding; PAS_chr1-3_0068_misfolding; PAS_chr1-3_0101_misfolding; PAS_chr1-3_0115_misfolding; PAS_chr1-3_0151_misfolding; PAS_chr1-3_0193_misfolding; PAS_chr1-3_0258_misfolding; PAS_chr1-3_0300_misfolding; PAS_chr1-4_0063_misfolding; PAS_chr1-4_0117_misfolding; PAS_chr1-4_0235_misfolding; PAS_chr1-4_0239_misfolding; PAS_chr1-4_0262_misfolding; PAS_chr1-4_0275_misfolding; PAS_chr1-4_0352_misfolding; PAS_chr1-4_0353_misfolding; PAS_chr1-4_0412_misfolding; PAS_chr1-4_0422_misfolding; PAS_chr1-4_0461_misfolding; PAS_chr1-4_0471_misfolding; PAS_chr1-4_0491_misfolding; PAS_chr1-4_0504_misfolding; PAS_chr1-4_0507_misfolding; PAS_chr1-4_0521_misfolding; PAS_chr1-4_0567_misfolding; PAS_chr1-4_0589_misfolding; PAS_chr1-4_0680_misfolding; PAS_chr2-1_0022_misfolding; PAS_chr2-1_0086_misfolding; PAS_chr2-1_0087_misfolding; PAS_chr2-1_0105_misfolding; PAS_chr2-1_0122_misfolding; PAS_chr2-1_0164_misfolding; PAS_chr2-1_0188_misfolding; PAS_chr2-1_0222_misfolding; PAS_chr2-1_0267_misfolding; PAS_chr2-1_0291_misfolding; PAS_chr2-1_0362_misfolding; PAS_chr2-1_0380_misfolding; PAS_chr2-1_0410_misfolding; PAS_chr2-1_0482_misfolding; PAS_chr2-1_0483_misfolding; PAS_chr2-1_0486_misfolding; PAS_chr2-1_0584_misfolding; PAS_chr2-1_0597_misfolding; PAS_chr2-1_0634_misfolding; PAS_chr2-1_0656_misfolding; PAS_chr2-1_0658_misfolding; PAS_chr2-1_0728_misfolding; PAS_chr2-1_0779_misfolding; PAS_chr2-1_0783_misfolding; PAS_chr2-2_0054_misfolding; PAS_chr2-2_0073_misfolding; PAS_chr2-2_0106_misfolding; PAS_chr2-2_0109_misfolding; PAS_chr2-2_0229_misfolding; PAS_chr2-2_0247_misfolding; PAS_chr2-2_0257_misfolding; PAS_chr2-2_0326_misfolding; PAS_chr2-2_0341_misfolding; PAS_chr2-2_0412_misfolding; PAS_chr2-2_0476_misfolding; PAS_chr3_0038_misfolding.